Cardiolipin Biosynthesis CL(22:6(4Z,7Z,10Z,13Z,16Z,19Z)/16:1(9Z)/18:1(9Z)/16:0) (SMP0237164)

Organism: Homo sapiens
Category: Metabolite Pathway / Metabolic

Summary:
Cardiolipin (CL) is an important component of the inner mitochondrial membrane where it constitutes about 20% of the total lipid composition. It is essential for the optimal function of numerous enzymes that are involved in mitochondrial energy metabolism (Wikipedia). Cardiolipin biosynthesis occurs mainly in the mitochondria, but there also exists an alternative synthesis route for CDP-diacylglycerol that takes place in the endoplasmic reticulum. This second route may supplement this pathway. All membrane-localized enzymes are coloured dark green in the image. First, dihydroxyacetone phosphate (or glycerone phosphate) from glycolysis is used by the cytosolic enzyme glycerol-3-phosphate dehydrogenase [NAD(+)] to synthesize sn-glycerol 3-phosphate. Second, the mitochondrial outer membrane enzyme glycerol-3-phosphate acyltransferase esterifies an acyl-group to the sn-1 position of sn-glycerol 3-phosphate to form 1-acyl-sn-glycerol 3-phosphate (lysophosphatidic acid or LPA). Third, the enzyme 1-acyl-sn-glycerol-3-phosphate acyltransferase converts LPA into phosphatidic acid (PA or 1,2-diacyl-sn-glycerol 3-phosphate) by esterifying an acyl-group to the sn-2 position of the glycerol backbone. PA is then transferred to the inner mitochondrial membrane to continue cardiolipin synthesis. Fourth, magnesium-dependent phosphatidate cytidylyltransferase catalyzes the conversion of PA into CDP-diacylglycerol. Fifth, CDP-diacylglycerol--glycerol-3-phosphate 3-phosphatidyltransferase synthesizes phosphatidylglycerophosphate (PGP). Sixth, phosphatidylglycerophosphatase and protein-tyrosine phosphatase dephosphorylates PGP to form phosphatidylglycerol (PG). Last, cardiolipin synthase catalyzes the synthesis of cardiolipin by transferring a phosphatidyl group from a second CDP-diacylglycerol to PG. It requires a divalent metal cation cofactor.

Reactions among these elements:
1. Dihydroxyacetone phosphate + NADH => Glycerol 3-phosphate + NAD; catalyst: Glycerol-3-phosphate dehydrogenase [NAD(+)], cytoplasmic (GPD1)
2. Docosahexaenoyl-CoA + Glycerol 3-phosphate => Coenzyme A + LysoPA(22:6(4Z,7Z,10Z,13Z,16Z,19Z)/0:0); catalyst: Glycerol-3-phosphate acyltransferase (GPAM)
3. LysoPA(22:6(4Z,7Z,10Z,13Z,16Z,19Z)/0:0) + Palmitoleyl-CoA => PA(22:6(4Z,7Z,10Z,13Z,16Z,19Z)/16:1(9Z)) + Coenzyme A; catalyst: 1-Acyl-sn-glycerol-3-phosphate acyltransferase epsilon (AGPAT5)
4. Cytidine triphosphate + PA(22:6(4Z,7Z,10Z,13Z,16Z,19Z)/16:1(9Z)) => Pyrophosphate + CDP-DG(22:6(4Z,7Z,10Z,13Z,16Z,19Z)/16:1(9Z)); catalyst: Phosphatidate cytidylyltransferase 2 (CDS2)
5. CDP-DG(22:6(4Z,7Z,10Z,13Z,16Z,19Z)/16:1(9Z)) + Glycerol 3-phosphate => PGP(22:6(4Z,7Z,10Z,13Z,16Z,19Z)/16:1(9Z)) + Cytidine monophosphate; catalyst: CDP-diacylglycerol--glycerol-3-phosphate 3-phosphatidyltransferase, mitochondrial (PGS1)

Proteins:
Glycerol-3-phosphate dehydrogenase [NAD(+)], cytoplasmic (GPD1, P21695); 1-Acyl-sn-glycerol-3-phosphate acyltransferase epsilon (AGPAT5, Q9NUQ2); Phosphatidate cytidylyltransferase 2 (CDS2, O95674); CDP-diacylglycerol--glycerol-3-phosphate 3-phosphatidyltransferase, mitochondrial (PGS1, Q32NB8); Phosphatidylglycerophosphatase and protein-tyrosine phosphatase 1 (PTPMT1, Q8WUK0); Cardiolipin synthase (CRLS1, Q9UJA2); Glycerol-3-phosphate acyltransferase

Genes in the diagram:
GPAM

Metabolites:
CDP-DG(18:1(9Z)/16:0); CDP-DG(22:6(4Z,7Z,10Z,13Z,16Z,19Z)/16:1(9Z)); Coenzyme A; Cytidine monophosphate; Cytidine triphosphate; Dihydroxyacetone phosphate; Docosahexaenoyl-CoA; Glycerol 3-phosphate; Hydrogen Ion; LysoPA(22:6(4Z,7Z,10Z,13Z,16Z,19Z)/0:0); NAD; NADH; PA(22:6(4Z,7Z,10Z,13Z,16Z,19Z)/16:1(9Z)); Palmitoleyl-CoA; PG(16:0/16:0); PGP(22:6(4Z,7Z,10Z,13Z,16Z,19Z)/16:1(9Z)); Phosphate; Pyrophosphate; Water

References:
PMID 16678169, PMID 21173190, PMID 22409430, PMID 18238778, PMID 24549054, PMID 7772607, PMID 14702039, PMID 17974005